Tryptophan metabolism in Bifidobacterium breve MCC 1094
Subsystem of AGORA2 Bifidobacterium breve MCC 1094, a genome-scale metabolic model of Bifidobacterium breve MCC 1094, version 2.01. It holds 7 reactions and 6 genes.

1. anthranilate synthase (ANS), EC 4.1.3.27
   chorismate + L-glutamine -> anthranilate + L-glutamate + H+ + Pyruvate  (cytosol)
   Genes: BBM1094_RS04570 and BBM1094_RS09375
   MetaNetX MNXR32743

2. anthranilate phosphoribosyltransferase (ANPRT), EC 2.4.2.18
   anthranilate + 5-Phospho-alpha-D-ribose 1-diphosphate -> Diphosphate + N-(5-Phospho-D-ribosyl)anthranilate  (cytosol)
   Genes: BBM1094_RS05845
   MetaNetX MNXR68365

3. phosphoribosylanthranilate isomerase (PRAI), EC 5.3.1.24
   N-(5-Phospho-D-ribosyl)anthranilate <-> 1-(2-Carboxyphenylamino)-1-deoxy-D-ribulose 5-phosphate  (cytosol)
   Genes: BBM1094_RS09695
   MetaNetX MNXR4422

4. anthranilate synthase 2 (ANS2), EC 4.1.3.27
   chorismate + Ammonium -> anthranilate + H2O + H+ + Pyruvate  (cytosol)
   Genes: BBM1094_RS04570 and BBM1094_RS09375
   MetaNetX MNXR81688

5. tryptophan synthase (indoleglycerol phosphate) (TRPS1), EC 4.2.1.20
   C-(3-Indolyl)-glycerol 3-phosphate + L-serine -> Glyceraldehyde 3-phosphate + H2O + L-tryptophan  (cytosol)
   Genes: BBM1094_RS01625 and BBM1094_RS01620
   MetaNetX MNXR7565

6. (1S,2R)-1-C-(indol-3-yl)glycerol 3-phosphate (TRPS3r), EC 4.2.1.20
   C-(3-Indolyl)-glycerol 3-phosphate <-> Glyceraldehyde 3-phosphate + Indole  (cytosol)
   Genes: BBM1094_RS01620 and BBM1094_RS01625
   MetaNetX MNXR9546

7. tryptophan synthase (indole) (TRPS2), EC 4.2.1.122, 4.2.1.20
   Indole + L-serine -> H2O + L-tryptophan  (cytosol)
   Genes: BBM1094_RS01625 and BBM1094_RS01620

Genes: BBM1094_RS05845, BBM1094_RS04570, BBM1094_RS09375, BBM1094_RS09695, BBM1094_RS01625, BBM1094_RS01620